Biosynthesis of siderophore group nonribosomal peptides in Staphylococcus epidermidis (strain ATCC 12228)
Subsystem of Path2Models BMID000000141692, a genome-scale metabolic model of Staphylococcus epidermidis (strain ATCC 12228). It holds 1 reaction and 2 genes.
The model assigns no subsystems; reactions are grouped by the KEGG pathway of their KEGG reaction, so a group may be only a fragment of its pathway. Arrows are two-way because the pipeline did not curate directions.

1. chorismate hydroxymutase (MNXR3070_i), EC 5.4.4.2, 5.4.99.6
   chorismate(2-) ⇌ isochorismate(2-)  (intracellular)
   Genes: SE0743 or MetaCyc_GCDG_748_MONOMER